One subsystem of Generated by homology with MetaCyc database (JunGeng/Microbiota-D3), a genome-scale metabolic model of Ruminococcus sp. 5: 8 reactions and 8 genes.

- D-glyceraldehyde 3-phosphate + H+ + pyruvate -> CO2 + 1-deoxy-D-xylulose 5-phosphate in the system. 1-deoxy-D-xylulose-5-phosphate synthase;1-deoxy-D-xylulose 5-phosphate synthase;1-deoxyxylulose-5-phosphate synthase (EC 2.2.1.7), encoded by WP_008706912.1 or WP_084493154.1.
- 2-C-methyl-D-erythritol 4-phosphate + NADP+ <-> 1-deoxy-D-xylulose 5-phosphate + NADPH + H+ in the system. 1-deoxy-D-xylulose 5-phosphate reductoisomerase;1-deoxy-D-ribulose 5-phosphate reductoisomerase (EC 1.1.1.267), encoded by WP_008707653.1.
- 2-C-methyl-D-erythritol 4-phosphate + CTP + H+ -> 4-(cytidine 5'-diphospho)-2-C-methyl-D-erythritol + diphosphate in the system. 2-C-methyl-D-erythritol 4-phosphate cytidylyltransferase;4-diphosphocytidyl-2C-methyl-D-erythritol synthase (EC 2.7.7.60), encoded by WP_008705875.1.
- 4-(cytidine 5'-diphospho)-2-C-methyl-D-erythritol + ATP -> 2-phospho-4-(cytidine 5'-diphospho)-2-C-methyl-D-erythritol + ADP + H+ in the system. 4-(cytidine 5'-diphospho)-2-C-methyl-D-erythritol kinase;4-diphosphocytidyl-2-C-methyl-D-erythritol kinase (EC 2.7.1.148), encoded by WP_008707733.1.
- 2-phospho-4-(cytidine 5'-diphospho)-2-C-methyl-D-erythritol -> 2-C-methyl-D-erythritol-2,4-cyclodiphosphate + CMP in the system. 2-C-methyl-D-erythritol 2,4-cyclodiphosphate synthase;2C-methyl-D-erythritol 2,4-cyclodiphosphate synthase (EC 4.6.1.12), encoded by WP_008705528.1.
- 2-C-methyl-D-erythritol-2,4-cyclodiphosphate + Reduced-flavodoxins -> (E)-4-hydroxy-3-methylbut-2-en-1-yl diphosphate + Oxidized-flavodoxins + H+ + H2O in the system. 1-hydroxy-2-methyl-2-(E)-butenyl 4-diphosphate synthase (EC 1.17.7.3), encoded by WP_008705719.1.
- (E)-4-hydroxy-3-methylbut-2-en-1-yl diphosphate + 2 H+ + 2 Reduced-ferredoxins -> isopentenyl diphosphate + 2 Oxidized-ferredoxins + H2O in the system. isopentenyl-diphosphate:NAD(P)+ oxidoreductase (EC 1.17.7.4), encoded by WP_020993800.1.
- (E)-4-hydroxy-3-methylbut-2-en-1-yl diphosphate + 2 H+ + 2 Reduced-ferredoxins -> dimethylallyl diphosphate + 2 Oxidized-ferredoxins + H2O in the system. dimethylallyl-diphosphate:NAD(P)+ oxidoreductase (EC 1.17.7.4), encoded by WP_020993800.1.

Subsystem: methylerythritol phosphate pathway I